map01110 in an organism or community that the file does not name
Subsystem of Bacillota_E_sp_3 (MetabioinfomicsLab/Sanguineti_2025_code), a genome-scale metabolic model of an organism or community that the file does not name. It holds 145 reactions and 47 genes.

reaction | equation | compartment | EC | gene rule | PMID
rxn00020_c0: cellobiose glucohydrolase | H2O + CELB → 2 beta-D-Glucose | cytosol | 3.2.1.21 | mca_mca_bin_173119_contig_68636_3409_4707 | -
rxn00043_c0: catechol:oxygen oxidoreductase | O2 + 2 Catechol → 2 H2O + 2 1,2-Benzoquinone | cytosol | 1.14.18.1, 1.14.17.2 | mca_mca_bin_173119_contig_101047_8742_7513 or mca_mca_bin_173119_contig_141675_1942_578 | -
rxn00097_c0: ATP:AMP phosphotransferase | ATP + H+ + AMP ⇌ 2 ADP | cytosol | 2.7.4.3 | mca_mca_bin_173119_contig_163703_2724_2080 | -
rxn00130_c0: AMP aminohydrolase | H2O + H+ + AMP → NH3 + IMP | cytosol | 3.5.4.17, 3.5.4.6 | mca_mca_bin_173119_contig_155851_9_1271 | -
rxn00832_c0: IMP 1,2-hydrolase (decyclizing) | H2O + IMP ⇌ FAICAR | cytosol | 3.5.4.10 | mca_mca_bin_173119_contig_8174_5279_3723 | -
rxn03137_c0: 10-Formyltetrahydrofolate:5'-phosphoribosyl-5-amino-4-imidazolecarboxamide formyltransferase | 10-Formyltetrahydrofolate + AICAR ⇌ Tetrahydrofolate + FAICAR | cytosol | 2.1.2.3 | mca_mca_bin_173119_contig_8174_5279_3723 | -
rxn00692_c0: 5,10-Methylenetetrahydrofolate:glycine hydroxymethyltransferase | H2O + Glycine + 5-10-Methylenetetrahydrofolate ⇌ L-Serine + Tetrahydrofolate | cytosol | 2.1.2.1 | mca_mca_bin_173119_contig_4114_5_937 | -
rxn00474_c0: L-serine hydro-lyase (adding indole; L-tryptophan-forming) | L-Serine + indol → H2O + L-Tryptophan | cytosol | 4.2.1.20 | mca_mca_bin_173119_contig_101047_5448_6764 | -
rxn01964_c0: L-serine hydro-lyase [adding 1-C-(indol-3-yl)glycerol 3-phosphate; L-tryptophan and glyceraldehyde-3-phosphate-forming] | L-Serine + Indoleglycerol phosphate → H2O + L-Tryptophan + Glyceraldehyde3-phosphate | cytosol | 4.2.1.20 | mca_mca_bin_173119_contig_101047_5448_6764 | -
rxn00781_c0: D-Glyceraldehyde-3-phosphate:NAD+ oxidoreductase(phosphorylating) | Phosphate + NAD + Glyceraldehyde3-phosphate ⇌ H+ + NADH + 1,3-Bisphospho-D-glycerate | cytosol | 1.2.1.12 | mca_mca_bin_173119_contig_106599_1041_2027 | -
rxn00782_c0: D-Glyceraldehyde-3-phosphate:NADP+ oxidoreductase(phosphorylating) | H+ + NADPH + 1,3-Bisphospho-D-glycerate → Phosphate + NADP + Glyceraldehyde3-phosphate | cytosol | 1.2.1.13 | mca_mca_bin_173119_contig_106599_1041_2027 | -
rxn00785_c0: D-Fructose 6-phosphate:D-glyceraldehyde-3-phosphate glycolaldehyde transferase | D-fructose-6-phosphate + Glyceraldehyde3-phosphate ⇌ D-Xylulose5-phosphate + D-Erythrose4-phosphate | cytosol | 2.2.1.1 | mca_mca_bin_173119_contig_31152_7595_6822 and mca_mca_bin_173119_contig_31152_6740_5748 | -
rxn01200_c0: Sedoheptulose-7-phosphate:D-glyceraldehyde-3-phosphate glycolaldehyde transferase | Glyceraldehyde3-phosphate + Sedoheptulose7-phosphate ⇌ ribose-5-phosphate + D-Xylulose5-phosphate | cytosol | 2.2.1.1 | mca_mca_bin_173119_contig_31152_7595_6822 and mca_mca_bin_173119_contig_31152_6740_5748 | -
rxn00770_c0: ATP:D-ribose-5-phosphate diphosphotransferase | ATP + ribose-5-phosphate → H+ + AMP + PRPP | cytosol | 2.7.6.1 | mca_mca_bin_173119_contig_122977_1016_96 | -
rxn04443_c0: sedoheptulose-7-phosphate:D-glyceraldehyde-3-phosphate glycolaldehydetransferase | ribose-5-phosphate + Aminofructose 6-phosphate ⇌ Sedoheptulose7-phosphate + Iminoerythrose 4-phosphate | cytosol | 2.2.1.1 | mca_mca_bin_173119_contig_31152_7595_6822 and mca_mca_bin_173119_contig_31152_6740_5748 | -
rxn01333_c0: sedoheptulose-7-phosphate:D-glyceraldehyde-3-phosphate glyceronetransferase | Glyceraldehyde3-phosphate + Sedoheptulose7-phosphate ⇌ D-fructose-6-phosphate + D-Erythrose4-phosphate | cytosol | 2.2.1.2 | mca_mca_bin_173119_contig_25245_1540_890 | -
rxn15271_c0: beta-D-Fructose 6-phosphate:D-glyceraldehyde-3-phosphate glycolaldehyde transferase | Glyceraldehyde3-phosphate + 6-O-phosphonato-beta-D-fructofuranose ⇌ D-Xylulose5-phosphate + D-Erythrose4-phosphate | cytosol | 2.2.1.1 | mca_mca_bin_173119_contig_31152_7595_6822 and mca_mca_bin_173119_contig_31152_6740_5748 | -
rxn04676_c0: D-xylulose-5-phosphate:thiamin diphosphate glycolaldehydetransferase | D-Xylulose5-phosphate + TPP ⇌ Glyceraldehyde3-phosphate + 2-(1,2-Dihydroxyethyl)-TPP | cytosol | 2.2.1.1 | mca_mca_bin_173119_contig_31152_7595_6822 and mca_mca_bin_173119_contig_31152_6740_5748 | -
rxn01682_c0: (1S,2R)-1-C-(indol-3-yl)glycerol 3-phosphate D-glyceraldehyde-3-phosphate-lyase | Indoleglycerol phosphate ⇌ indol + Glyceraldehyde3-phosphate | cytosol | 4.2.1.20 | mca_mca_bin_173119_contig_101047_5448_6764 | -
rxn03909_c0: 1-Deoxy-D-xylulose-5-phosphate pyruvate-lyase (carboxylating) | H+ + Pyruvate + Glyceraldehyde3-phosphate → CO2 + 1-deoxy-D-xylulose5-phosphate | cytosol | 2.2.1.7, 4.1.3.37 | mca_mca_bin_173119_contig_73677_2042_180 | -
rxn03958_c0: 1-Deoxy-D-xylulose-5-phosphate isomeroreductase | NADP + 2-C-methyl-D-erythritol4-phosphate ⇌ H+ + NADPH + 1-deoxy-D-xylulose5-phosphate | cytosol | 1.1.1.267 | mca_mca_bin_173119_contig_1664_4460_3360 | -
rxn15228_c0: Sedoheptulose-7-phosphate:D-glyceraldehyde-3-phosphate glycolaldehyde transferase | Glyceraldehyde3-phosphate + Sedoheptulose7-phosphate ⇌ D-Xylulose5-phosphate + alpha-D-Ribose 5-phosphate | cytosol | 2.2.1.1 | mca_mca_bin_173119_contig_31152_7595_6822 and mca_mca_bin_173119_contig_31152_6740_5748 | -
rxn15108_c0: ATP:D-ribose-5-phosphate diphosphotransferase | ATP + alpha-D-Ribose 5-phosphate → H+ + AMP + PRPP | cytosol | 2.7.6.1 | mca_mca_bin_173119_contig_122977_1016_96 | -
rxn15630_c0: sedoheptulose-7-phosphate:D-glyceraldehyde-3-phosphate glycolaldehydetransferase | Aminofructose 6-phosphate + alpha-D-Ribose 5-phosphate ⇌ Sedoheptulose7-phosphate + Iminoerythrose 4-phosphate | cytosol | 2.2.1.1 | mca_mca_bin_173119_contig_31152_7595_6822 and mca_mca_bin_173119_contig_31152_6740_5748 | -
rxn04678_c0: D-Sedoheptulose-7-phosphate:thiamin diphosphate glycolaldehydetransferase | Sedoheptulose7-phosphate + TPP ⇌ ribose-5-phosphate + 2-(1,2-Dihydroxyethyl)-TPP | cytosol | 2.2.1.1 | mca_mca_bin_173119_contig_31152_7595_6822 and mca_mca_bin_173119_contig_31152_6740_5748 | -
rxn15640_c0: D-Sedoheptulose-7-phosphate:thiamin diphosphate glycolaldehydetransferase | Sedoheptulose7-phosphate + TPP ⇌ 2-(1,2-Dihydroxyethyl)-TPP + alpha-D-Ribose 5-phosphate | cytosol | 2.2.1.1 | mca_mca_bin_173119_contig_31152_7595_6822 and mca_mca_bin_173119_contig_31152_6740_5748 | -
rxn01100_c0: ATP:3-phospho-D-glycerate 1-phosphotransferase | ATP + 3-Phosphoglycerate ⇌ ADP + 1,3-Bisphospho-D-glycerate | cytosol | 2.7.2.3 | mca_mca_bin_173119_contig_106599_2200_3345 | -
rxn15964_c0: 5,10-methylenetetrahydromethanopterin:glycine hydroxymethyltransferase | L-Serine + H4MPT → H2O + Glycine + 5,10-Methylenetetrahydromethanopterin | cytosol | 2.1.2.1 | mca_mca_bin_173119_contig_4114_5_937 | - Closed in the default model.
rxn02895_c0: 5-Phospho-D-ribosylamine:glycine ligase (ADP-forming) | ATP + Glycine + 5-Phosphoribosylamine → ADP + Phosphate + H+ + GAR | cytosol | 6.3.4.13, 6.3.1.3 | mca_mca_bin_173119_contig_8174_3649_2378 | -
rxn00834_c0: IMP:NAD+ oxidoreductase | H2O + NAD + IMP ⇌ H+ + NADH + XMP | cytosol | 1.1.1.205, 1.2.1.14 | mca_mca_bin_173119_contig_179266_505_1656 | -
rxn00196_c0: 2,5-dioxopentanoate:NADP+ 5-oxidoreductase | H2O + NADP + 2,5-Dioxopentanoate ⇌ 2 H+ + NADPH + 2-Oxoglutarate | cytosol | 1.2.1.3, 1.1.1.70 | mca_mca_bin_173119_contig_106599_1041_2027 | -
rxn00260_c0: L-Aspartate:2-oxoglutarate aminotransferase | 2-Oxoglutarate + L-Aspartate ⇌ Oxaloacetate + L-Glutamate | cytosol | 2.6.1.1 | mca_mca_bin_173119_contig_78321_2739_1567 | -
rxn00493_c0: L-Phenylalanine:2-oxoglutarate aminotransferase | 2-Oxoglutarate + L-Phenylalanine ⇌ L-Glutamate + Phenylpyruvate | cytosol | 2.6.1.1 | mca_mca_bin_173119_contig_78321_2739_1567 | -
rxn00527_c0: L-Tyrosine:2-oxoglutarate aminotransferase | 2-Oxoglutarate + L-Tyrosine ⇌ L-Glutamate + p-hydroxyphenylpyruvate | cytosol | 2.6.1.1 | mca_mca_bin_173119_contig_78321_2739_1567 | -
rxn00647_c0: L-Cysteine:2-oxoglutarate aminotransferase | 2-Oxoglutarate + L-Cysteine ⇌ L-Glutamate + Mercaptopyruvate | cytosol | 2.6.1.1 | mca_mca_bin_173119_contig_78321_2739_1567 | -
rxn01662_c0: N6-(L-1,3-Dicarboxypropyl)-L-lysine:NAD+ oxidoreductase | H2O + NAD + Saccharopine ⇌ H+ + NADH + L-Glutamate + 2-Aminoadipate 6-semialdehyde | cytosol | 1.5.1.9 | mca_mca_bin_173119_contig_40410_2380_3222 | -
rxn01757_c0: L-Cysteate:2-oxoglutarate aminotransferase | 2-Oxoglutarate + L-Cysteate ⇌ L-Glutamate + 3-Sulfopyruvate | cytosol | 2.6.1.1 | mca_mca_bin_173119_contig_78321_2739_1567 | -
rxn01906_c0: 3-Sulfino-L-alanine:2-oxoglutarate aminotransferase | 2-Oxoglutarate + 3-Sulfinoalanine ⇌ L-Glutamate + 3-Sulfinopyruvate | cytosol | 2.6.1.1 | mca_mca_bin_173119_contig_78321_2739_1567 | -
rxn02320_c0: 5-Amino-2-oxopentanoate:2-oxoglutarate aminotransferase | 2-Oxoglutarate + L-histidinol-phosphate ⇌ L-Glutamate + imidazole acetol-phosphate | cytosol | 2.6.1.9 | mca_mca_bin_173119_contig_133323_127_1179 | -
rxn05108_c0: 2-keto-4-methylthiobutyrate transamination | L-Glutamate + 4-methylthio 2-oxobutyrate ⇌ L-Methionine + 2-Oxoglutarate | cytosol | 2.6.1.57 | - | -
rxn07441_c0: LL-2,6-diaminoheptanedioate:2-oxoglutarate aminotransferase | 2-Oxoglutarate + LL-2,6-Diaminopimelate → H2O + H+ + L-Glutamate + tetrahydrodipicolinate | cytosol | 2.6.1.83 | mca_mca_bin_173119_contig_78321_2739_1564 | -
rxn06937_c0: L-Glutamate:tRNA(Glu) ligase (AMP-forming) | ATP + L-Glutamate + tRNA-Glu → H+ + AMP + PPi + L-Glutamyl-tRNA-Glu | cytosol | 6.1.1.17 | mca_mca_bin_173119_contig_39349_1515_2942 | -
rxn15507_c0: L-erythro-4-Hydroxyglutamate:2-oxoglutarate aminotransferase | 2-Oxoglutarate + (2S,4R)-2-amino-4-hydroxypentanedioate ⇌ L-Glutamate + (2R)-2-hydroxy-4-oxopentanedioate | cytosol | 2.6.1.1 | mca_mca_bin_173119_contig_78321_2739_1567 | -
rxn00126_c0: ATP:L-methionine S-adenosyltransferase | H2O + ATP + L-Methionine → Phosphate + H+ + PPi + S-Adenosyl-L-methionine | cytosol | 2.5.1.6, 2.4.2.13 | mca_mca_bin_173119_contig_63917_1505_2677 | -
rxn00128_c0: S-adenosyl-L-methionine methylthioadenosine-lyase (1-aminocyclopropane-1-carboxylate-forming) | S-Adenosyl-L-methionine ⇌ H+ + 5-Methylthioadenosine + 1-Aminocyclopropane-1-carboxylate | cytosol | 4.4.1.14 | mca_mca_bin_173119_contig_78321_2739_1567 | -
rxn00248_c0: (S)-malate:NAD+ oxidoreductase | NAD + L-Malate ⇌ H+ + NADH + Oxaloacetate | cytosol | 1.1.1.299 | mca_mca_bin_173119_contig_95829_1366_197 | -
rxn00249_c0: (S)-Malate:NADP+ oxidoreductase | NADP + L-Malate ⇌ H+ + NADPH + Oxaloacetate | cytosol | 1.1.1.299 | mca_mca_bin_173119_contig_95829_1366_197 | -
rxn01270_c0: L-arogenate:2-oxoglutarate aminotransferase | Oxaloacetate + Pretyrosine ⇌ L-Aspartate + Prephenate | cytosol | 2.6.1.57 | - | -
rxn00222_c0: cellobiose glucohydrolase | H2O + CELB → 2 D-Glucose | cytosol | 3.2.1.21 | mca_mca_bin_173119_contig_68636_3409_4707 | -
rxn09978_c0: beta-glucosidase (methyl-alpha-D-glucoside) | H2O + alpha-Methyl-D-glucoside ⇌ D-Glucose + Methanol | cytosol | 3.2.1.21 | mca_mca_bin_173119_contig_68636_3409_4707 | -
rxn09979_c0: beta-glucosidase | H2O + beta-Methylglucoside ⇌ D-Glucose + Methanol | cytosol | 3.2.1.21 | mca_mca_bin_173119_contig_68636_3409_4707 | -
rxn00322_c0: L-lysine carboxy-lyase (cadaverine-forming) | H+ + L-Lysine → CO2 + Cadaverine | cytosol | 4.1.1.18 | mca_mca_bin_173119_contig_53402_1814_51 | -
rxn00495_c0: L-phenylalanine ammonia-lyase (trans-cinnamate-forming) | L-Phenylalanine → NH3 + (E)-Cinnamate | cytosol | 4.3.1.23, 4.3.1.25 | mca_mca_bin_173119_contig_100275_3478_4986 | -
rxn00506_c0: Acetaldehyde:NAD+ oxidoreductase | H2O + NAD + Acetaldehyde → 2 H+ + NADH + Acetate | cytosol | 1.2.1.3, 1.1.1.70 | mca_mca_bin_173119_contig_106599_1041_2027 | -
rxn02246_c0: O3-Acetyl-L-serine acetate-lyase (adding hydrogen sulfide) | O-Acetyl-L-serine + H2S2O3 ⇌ H+ + Acetate + S-sulfocysteine | cytosol | 2.5.1.47 | mca_mca_bin_173119_contig_143898_4430_3507 | -
rxn02302_c0: O-Acetyl-L-homoserine succinate-lyase (adding cysteine) | O-Acetyl-L-homoserine + L-Cysteine ⇌ H+ + Acetate + Cystathionine | cytosol | 4.2.99.9, 2.5.1.48 | mca_mca_bin_173119_contig_155851_1358_2527 | -
rxn03382_c0: O-Acetylhomoserine succinate-lyase (adding cysteine) | Selenocysteine + O-Acetylhomoserine ⇌ H+ + Acetate + Selenocystathionine | cytosol | 4.2.99.9, 2.5.1.48 | mca_mca_bin_173119_contig_155851_1358_2527 | -
rxn09886_c0: cysteine synthase (Selenide) | O-Acetyl-L-serine + Selenide ⇌ H+ + Acetate + L-Selenocysteine | cytosol | 2.5.1.47 | mca_mca_bin_173119_contig_143898_4430_3507 | -
rxn03379_c0: Selenocystathionine L-homocysteine-lyase (deaminating) | H2O + Selenocystathionine → NH3 + Pyruvate + Selenohomocysteine | cytosol | 4.4.1.8, 4.4.1.13 | mca_mca_bin_173119_contig_155851_1358_2539 | -
rxn01644_c0: L-Aspartate-4-semialdehyde hydro-lyase (adding pyruvate and cyclizing) | Pyruvate + L-Aspartate4-semialdehyde → H2O + H+ + (2S,4S)-4-Hydroxy-2,3,4,5-tetrahydrodipicolinate | cytosol | 4.2.1.52, 4.3.3.7 | mca_mca_bin_173119_contig_29864_692_3 | -
rxn02928_c0: 2,3,4,5-Tetrahydrodipicolinate:NAD+ oxidoreductase | H+ + NADH + (2S,4S)-4-Hydroxy-2,3,4,5-tetrahydrodipicolinate → H2O + NAD + tetrahydrodipicolinate | cytosol | 1.3.1.26, 1.17.1.8 | mca_mca_bin_173119_contig_145335_244_1260 | -
rxn02929_c0: 2,3,4,5-Tetrahydrodipicolinate:NADP+ oxidoreductase | H+ + NADPH + (2S,4S)-4-Hydroxy-2,3,4,5-tetrahydrodipicolinate → H2O + NADP + tetrahydrodipicolinate | cytosol | 1.3.1.26, 1.17.1.8 | mca_mca_bin_173119_contig_145335_244_1260 | -
rxn01735_c0: L-Cystine L-Cysteine-lyase (deaminating) | H2O + L-Cystine ⇌ NH3 + Pyruvate + Thiocysteine | cytosol | 4.4.1.1, 4.2.1.15 | mca_mca_bin_173119_contig_155851_1370_2533 | -
rxn16206_c0: 5-methyltetrahydropteroyltri-L-glutamate:L-selenohomocysteine Se-methyltransferase | Selenohomocysteine + 5-Methyltetrahydropteroyltri-L-glutamate ⇌ Selenomethionine + Tetrahydropteroyltri-L-glutamate | cytosol | 2.1.1.13 | mca_mca_bin_173119_contig_90383_69_1721 | -
rxn03264_c0: ATP:L-selenomethione S-adenosyltransferase | H2O + ATP + Selenomethionine → Phosphate + H+ + PPi + Se-Adenosylselenomethionine | cytosol | 2.5.1.6, 2.4.2.13 | mca_mca_bin_173119_contig_63917_1505_2677 | -
rxn03383_c0: O4-succinyl-L-homoserine:L-selenocysteine Se-(3-amino-3-carboxypropyl)transferase | Selenocysteine + O-Succinylhomoserine ⇌ H+ + Succinate + Selenocystathionine | cytosol | 4.2.99.9, 2.5.1.48 | mca_mca_bin_173119_contig_155851_1358_2527 | -
rxn01816_c0: O-Succinyl-L-homoserine succinate-lyase (adding cysteine) | H+ + Cystathionine + Succinate ⇌ L-Cysteine + O-Succinyl-L-homoserine | cytosol | 4.2.99.9, 2.5.1.48 | mca_mca_bin_173119_contig_155851_1358_2527 | -
rxn00566_c0: L-Cysteine hydrogen-sulfide-lyase (deaminating; pyruvate-forming) | H2O + L-Cysteine → H+ + NH3 + Pyruvate + H2S | cytosol | 4.4.1.1, 4.2.1.15 | mca_mca_bin_173119_contig_155851_1370_2533 | -
rxn00649_c0: O3-acetyl-L-serine:hydrogen-sulfide 2-amino-2-carboxyethyltransferase | H2S + O-Acetyl-L-serine → Acetate + L-Cysteine | cytosol | 2.5.1.47 | - | -
rxn15395_c0: O-Succinyl-L-homoserine succinate-lyase (adding cysteine) | L-Cysteine + O-Succinyl-L-homoserine ⇌ H+ + Succinate + (2R)-2-azaniumyl-4-{[(2R)-2-azaniumyl-2-carboxylatoethyl]sulfanyl}butanoate | cytosol | 4.2.99.9, 2.5.1.48 | mca_mca_bin_173119_contig_155851_1358_2527 | -
rxn05957_c0: O4-succinyl-L-homoserine:hydrogen sulfide S-(3-amino-3-carboxypropyl)transferase | H2S + O-Succinyl-L-homoserine ⇌ Homocysteine + Succinate | cytosol | 4.2.99.9, 2.5.1.48 | mca_mca_bin_173119_contig_155851_1358_2527 | -
rxn00693_c0: 5-Methyltetrahydrofolate:L-homocysteine S-methyltransferase | Homocysteine + 5-Methyltetrahydrofolate → L-Methionine + Tetrahydrofolate | cytosol | 2.1.1.13 | mca_mca_bin_173119_contig_90383_69_1721 | -
rxn15166_c0: L-cystathionine L-homocysteine-lyase (deaminating; pyruvate-forming) | H2O + (2R)-2-azaniumyl-4-{[(2R)-2-azaniumyl-2-carboxylatoethyl]sulfanyl}butanoate → NH3 + Pyruvate + Homocysteine | cytosol | 4.4.1.8, 4.4.1.13 | mca_mca_bin_173119_contig_155851_1358_2539 | -
rxn09948_c0: O-succinylhomoserine lyase (methanethiol) | MTTL + O-Succinyl-L-homoserine → H+ + L-Methionine + Succinate | cytosol | 4.2.99.9, 2.5.1.48 | mca_mca_bin_173119_contig_155851_1358_2527 | -
rxn06820_c0: O-phosphorylhomoserine:selenocysteine Se-(3-amino-3-carboxypropyl)transferase | Selenocysteine + O-Phosphorylhomoserine ⇌ Phosphate + H+ + Selenocystathionine | cytosol | 4.2.99.9, 2.5.1.48 | mca_mca_bin_173119_contig_155851_1358_2527 | -
rxn00950_c0: Cystathionine L-homocysteine-lyase (deaminating) | H2O + Cystathionine → NH3 + Pyruvate + Homocysteine | cytosol | 4.4.1.8, 4.4.1.13 | mca_mca_bin_173119_contig_155851_1358_2539 | -
rxn00512_c0: Glycolate:NAD+ oxidoreductase | NAD + Glycolate → H+ + NADH + Glyoxalate | cytosol | 1.1.1.29 | mca_mca_bin_173119_contig_162778_903_1 | -
rxn00272_c0: L-Alanine:glyoxylate aminotransferase | Glyoxalate + L-Alanine → Pyruvate + Glycine | cytosol | 2.6.1.44 | mca_mca_bin_173119_contig_51414_1280_198 | -
rxn00530_c0: L-tyrosine ammonia-lyase (trans-p-hydroxycinnamate-forming) | L-Tyrosine → NH3 + 4-Coumarate | cytosol | 4.3.1.23, 4.3.1.25 | mca_mca_bin_173119_contig_100275_3478_4986 | -
rxn11971_c0: 4-Coumarate:oxygen oxidoreductase | O2 + 4-Coumarate → H2O + Caffeoquinone | cytosol | 1.14.18.1, 1.14.17.2 | mca_mca_bin_173119_contig_101047_8742_7513 or mca_mca_bin_173119_contig_141675_1942_578 | -
rxn00533_c0: Acetyl-CoA:carbon-dioxide ligase (ADP-forming) | ATP + Acetyl-CoA + H2CO3 → ADP + Phosphate + H+ + Malonyl-CoA | cytosol | 6.4.1.2 | mca_mca_bin_173119_contig_171993_2549_4084 | -
rxn00653_c0: 3-aminopropanal:NAD+ oxidoreductase | 2 H+ + NADH + beta-Alanine ⇌ H2O + NAD + 3-Aminopropanal | cytosol | 1.2.1.3, 1.1.1.70 | mca_mca_bin_173119_contig_106599_1041_2027 | -
rxn00799_c0: (S)-malate hydro-lyase (fumarate-forming) | L-Malate ⇌ H2O + Fumarate | cytosol | 4.2.1.2 | mca_mca_bin_173119_contig_95829_2701_1478 | -
rxn00804_c0: L-leucine:NAD+ oxidoreductase(deaminating) | H2O + NAD + L-Leucine ⇌ H+ + NADH + NH3 + 4MOP | cytosol | 1.4.1.9 | mca_mca_bin_173119_contig_35183_2467_1421 | -
rxn01045_c0: L-Valine:NAD+ oxidoreductase(deaminating) | H2O + NAD + L-Valine ⇌ H+ + NADH + NH3 + 3-Methyl-2-oxobutanoate | cytosol | 1.4.1.9 | mca_mca_bin_173119_contig_35183_2467_1421 | -
rxn01127_c0: ATP:dAMP phosphotransferase | ATP + H+ + dAMP ⇌ ADP + dADP | cytosol | 2.7.4.3 | mca_mca_bin_173119_contig_163703_2724_2080 | -
rxn01231_c0: 3-Sulfo-L-alanine carboxy-lyase (taurine-forming) | H+ + L-Cysteate → CO2 + Taurine | cytosol | 4.1.1.29 | mca_mca_bin_173119_contig_70851_628_1803 | -
rxn01286_c0: D-Glyceraldehyde:NAD+ oxidoreductase | H2O + NAD + D-Glyceraldehyde → 2 H+ + NADH + Glycerate | cytosol | 1.2.1.3, 1.1.1.70 | mca_mca_bin_173119_contig_106599_1041_2027 | -
rxn01011_c0: D-Glycerate:NAD+ 2-oxidoreductase | NAD + Glycerate ⇌ H+ + NADH + Hydroxypyruvate | cytosol | 1.1.1.29 | mca_mca_bin_173119_contig_162778_903_1 | -
rxn01013_c0: D-Glycerate:NADP+ 2-oxidoreductase | NADP + Glycerate ⇌ H+ + NADPH + Hydroxypyruvate | cytosol | 1.1.1.81 | mca_mca_bin_173119_contig_162778_903_1 | -
rxn01459_c0: 4-Aminobutyraldehyde:NAD+ oxidoreductase | H2O + NADP + 4-Aminobutanal → 2 H+ + NADPH + GABA | cytosol | 1.2.1.3, 1.1.1.70 | mca_mca_bin_173119_contig_106599_1041_2027 | -
rxn01497_c0: L-Tyrosine,L-dopa:oxygen oxidoreductase | O2 + L-Tyrosine → H2O + Dopaquinone | cytosol | 1.14.18.1, 1.14.17.2 | mca_mca_bin_173119_contig_101047_8742_7513 or mca_mca_bin_173119_contig_141675_1942_578 | -
rxn01573_c0: L-Isoleucine:NAD+ oxidoreductase(deaminating) | H2O + NAD + L-Isoleucine ⇌ H+ + NADH + NH3 + 3MOP | cytosol | 1.4.1.9 | mca_mca_bin_173119_contig_35183_2467_1421 | -
rxn01699_c0: Hydroquinone:oxygen oxidoreductase | O2 + 2 Quinol → 2 H2O + 2 Chinone | cytosol | 1.14.18.1, 1.14.17.2 | mca_mca_bin_173119_contig_101047_8742_7513 or mca_mca_bin_173119_contig_141675_1942_578 | -
rxn01716_c0: Monophenol,L-dopa:oxygen oxidoreductase | O2 + H+ + NADH + Tyramine → H2O + NAD + Dopamine | cytosol | 1.14.18.1, 1.14.17.2 | mca_mca_bin_173119_contig_101047_8742_7513 or mca_mca_bin_173119_contig_141675_1942_578 | -
rxn01851_c0: 4-aminobutanal:NAD+ 1-oxidoreductase | H2O + NAD + 4-Aminobutanal → 2 H+ + NADH + GABA | cytosol | 1.2.1.3, 1.1.1.70 | mca_mca_bin_173119_contig_106599_1041_2027 | -
rxn01937_c0: Indole-3-acetaldehyde:NAD+ oxidoreductase | H2O + NAD + Indoleacetaldehyde ⇌ 2 H+ + NADH + Indoleacetate | cytosol | 1.2.1.3, 1.1.1.70 | mca_mca_bin_173119_contig_106599_1041_2027 | -
rxn01972_c0: N6-Acetyl-LL-2,6-diaminoheptanedioate amidohydrolase | H2O + N-acetyl-LL-2,6-diaminopimelate → Acetate + LL-2,6-Diaminopimelate | cytosol | 3.5.1.47, 3.1.1.62 | mca_mca_bin_173119_contig_128755_331_1500 | -
rxn01974_c0: LL-2,6-Diaminoheptanedioate 2-epimerase | LL-2,6-Diaminopimelate ⇌ meso-2,6-Diaminopimelate | cytosol | 5.1.1.7 | mca_mca_bin_173119_contig_79290_6220_5378 | -
rxn01991_c0: meso-2,6-diaminoheptanedioate:NADP+ oxidoreductase (deaminating) | H2O + NADP + meso-2,6-Diaminopimelate ⇌ H+ + NADPH + NH3 + L-2-Amino-6-oxopimelate | cytosol | 1.4.1.16 | mca_mca_bin_173119_contig_29305_3568_2681 | -
rxn02106_c0: 2-Propyn-1-al:NAD+ oxidoreductase | H2O + NAD + 2-Propyn-1-al ⇌ 2 H+ + NADH + Propynoate | cytosol | 1.2.1.3, 1.1.1.70 | mca_mca_bin_173119_contig_106599_1041_2027 | -
rxn02122_c0: D-Glucuronolactone:NAD+ oxidoreductase | 2 H2O + NAD + Glucurone → 3 H+ + NADH + D-Glucarate | cytosol | 1.2.1.3, 1.1.1.70 | mca_mca_bin_173119_contig_106599_1041_2027 | -
rxn02350_c0: 4-Trimethylammoniobutanal:NAD+ 1-oxidoreductase | H2O + NAD + 4-Trimethylammoniobutanal ⇌ 2 H+ + NADH + gamma-butyrobetaine | cytosol | 1.2.1.3, 1.1.1.70 | mca_mca_bin_173119_contig_106599_1041_2027 | -
rxn02364_c0: 3,4-Dihydroxyphenylacetaldehyde:NAD+ oxidoreductase | H2O + NAD + Protocatechuatealdehyde ⇌ 2 H+ + NADH + Homoprotocatechuate | cytosol | 1.2.1.3, 1.1.1.70 | mca_mca_bin_173119_contig_106599_1041_2027 | -
rxn02571_c0: O3-Acetyl-L-serine acetate-lyase (adding hydrogen sulfide) | O-Acetyl-L-serine + Selenide → H+ + Acetate + Selenocysteine | cytosol | 2.5.1.47 | mca_mca_bin_173119_contig_143898_4430_3507 | -
rxn15500_c0: O-phosphorylhomoserine:selenocysteine Se-(3-amino-3-carboxypropyl)transferase | Selenocysteine + O-Phospho-L-homoserine → Phosphate + Selenocystathionine | cytosol | 4.2.99.9, 2.5.1.48 | mca_mca_bin_173119_contig_155851_1358_2527 | -
rxn02729_c0: (S)-Methylmalonate semialdehyde:NAD+ oxidoreductase | H2O + NAD + 3-Oxo-2-methylpropanoate ⇌ 2 H+ + NADH + Methylmalonate | cytosol | 1.2.1.3, 1.1.1.70 | mca_mca_bin_173119_contig_106599_1041_2027 | -
rxn02783_c0: (3R)-beta-Leucine:NAD+ oxidoreductase(deaminating) | H2O + NAD + L-beta-Leucine ⇌ H+ + NADH + NH3 + beta-Ketoisocaproate | cytosol | 1.4.1.9 | mca_mca_bin_173119_contig_35183_2467_1421 | -
rxn02853_c0: Imidazole acetaldehyde:NAD+ oxidoreductase | H2O + NAD + Imidazole acetaldehyde ⇌ 2 H+ + NADH + 4-Imidazoleacetate | cytosol | 1.2.1.3, 1.1.1.70 | mca_mca_bin_173119_contig_106599_1041_2027 | -
rxn03106_c0: 3alpha,7alpha-Dihydroxy-5beta-cholestan-26-al:NAD+ oxidoreductase | H2O + NAD + 3alpha,7alpha-Dihydroxy-5beta-cholestan-26-al ⇌ 2 H+ + NADH + 3alpha,7alpha-Dihydroxy-5beta-cholestanate | cytosol | 1.2.1.3, 1.1.1.70 | mca_mca_bin_173119_contig_106599_1041_2027 | -
rxn03335_c0: 3,4-Dihydroxymandelaldehyde:NAD+ oxidoreductase | H2O + NAD + 3,4-Dihydroxymandelaldehyde ⇌ 2 H+ + NADH + Dihydroxymandelic acid | cytosol | 1.2.1.3, 1.1.1.70 | mca_mca_bin_173119_contig_106599_1041_2027 | -
rxn03337_c0: 5,6-Dihydroxyindole:oxygen oxidoreductase | O2 + 2 DHI → 2 H2O + 2 Indole-5,6-quinone | cytosol | 1.14.18.1, 1.14.17.2 | mca_mca_bin_173119_contig_101047_8742_7513 or mca_mca_bin_173119_contig_141675_1942_578 | -
rxn03343_c0: 3-Methoxy-4-hydroxyphenylglycolaldehyde:NAD+ oxidoreductase | H2O + NAD + 3-Methoxy-4-hydroxyphenylglycolaldehyde ⇌ 2 H+ + NADH + Vanillylmandelic acid | cytosol | 1.2.1.3, 1.1.1.70 | mca_mca_bin_173119_contig_106599_1041_2027 | -
rxn03354_c0: 5-Hydroxyindoleacetaldehyde:NAD+ oxidoreductase | H2O + NAD + 5-Hydroxyindoleacetaldehyde ⇌ 2 H+ + NADH + 5-Hydroxyindoleacetate | cytosol | 1.2.1.3, 1.1.1.70 | mca_mca_bin_173119_contig_106599_1041_2027 | -
rxn03402_c0: beta-D-Glucosyl-2-coumarinate glucohydrolase | H2O + beta-D-Glucosyl-2-coumarinate → D-Glucose + 2-Coumarinate | cytosol | 3.2.1.21 | mca_mca_bin_173119_contig_68636_3409_4707 | -
rxn03423_c0: N4-Acetylaminobutanal:NAD+ oxidoreductase | H2O + NAD + N4-Acetylaminobutanal ⇌ 2 H+ + NADH + 4-Acetamidobutanoate | cytosol | 1.2.1.3, 1.1.1.70 | mca_mca_bin_173119_contig_106599_1041_2027 | -
rxn03598_c0: Chloroacetaldehyde:NAD+ oxidoreductase | H2O + NAD + 2-Chloroethanal ⇌ 2 H+ + NADH + Chloroacetic acid | cytosol | 1.2.1.3, 1.1.1.70 | mca_mca_bin_173119_contig_106599_1041_2027 | -
rxn04234_c0: Aldehyde:NAD+ oxidoreductase | H2O + NAD + Perillaldehyde ⇌ 2 H+ + NADH + Perillic acid | cytosol | 1.2.1.3, 1.1.1.70 | mca_mca_bin_173119_contig_106599_1041_2027 | -
rxn04750_c0: (S)-3-hydroxyacyl-CoA:NAD+ oxidoreductase | H+ + NADH + 3-Oxoadipyl-CoA → NAD + (3S)-3-Hydroxyadipyl-CoA | cytosol | 1.1.1.157 | mca_mca_bin_173119_contig_40410_2449_3222 | -
rxn05733_c0: O3-acetyl-L-serine:thiosulfate 2-amino-2-carboxyethyltransferase (reducing, L-cysteine-forming) | O-Acetyl-L-serine + H2S2O3 + trdrd → H+ + Acetate + L-Cysteine + trdox + Sulfite | cytosol | 2.5.1.49 | mca_mca_bin_173119_contig_143898_4430_3507 or mca_mca_bin_173119_contig_155851_1370_2533 | -
rxn06403_c0: D-Glucoside glucohydrolase | H2O + D-Glucoside → D-Glucose + ROH | cytosol | 3.2.1.21 | mca_mca_bin_173119_contig_68636_3409_4707 | -
rxn06404_c0: RS-CH2-CH(NH3+)COO- thiol-lyase (deaminating) | H2O + H+ + S-Aryl-L-cysteine → NH3 + Pyruvate + RSH | cytosol | 4.4.1.8, 4.4.1.13 | mca_mca_bin_173119_contig_155851_1358_2539 | -
rxn06823_c0: Cyanoglycoside glucohydrolase | H2O + Cyanoglycoside → D-Glucose + Cyanohydrin | cytosol | 3.2.1.21 | mca_mca_bin_173119_contig_68636_3409_4707 | -
rxn06991_c0: (E)-4-hydroxy-3-methylbut-2-en-1-yl-diphosphate:protein-disulfide | 2-C-methyl-D-erythritol2-4-cyclodiphosphate + Protein dithiol → H2O + 1-Hydroxy-2-methyl-2-butenyl 4-diphosphate + Protein disulfide | cytosol | 1.17.7.1, 1.17.4.3 | mca_mca_bin_173119_contig_1664_2197_1163 | -
rxn04113_c0: isopentenyl-diphosphate:NAD(P)+ oxidoreductase | H+ + NADPH + 1-Hydroxy-2-methyl-2-butenyl 4-diphosphate → H2O + NADP + Isopentenyldiphosphate | cytosol | 1.17.1.2, 1.17.7.4 | mca_mca_bin_173119_contig_79632_3497_2646 | -
rxn04996_c0: dimethyallyl diphosphate:NADP+ oxidoreductase | H+ + NADPH + 1-Hydroxy-2-methyl-2-butenyl 4-diphosphate → H2O + NADP + DMAPP | cytosol | 1.17.1.2, 1.17.7.4 | mca_mca_bin_173119_contig_79632_3497_2646 | -
rxn08352_c0: 1-hydroxy-2-methyl-2-(E)-butenyl 4-diphosphate reductase (dmpp) | H2O + NAD + DMAPP → H+ + NADH + 1-Hydroxy-2-methyl-2-butenyl 4-diphosphate | cytosol | 1.17.1.2, 1.17.7.4 | mca_mca_bin_173119_contig_79632_3497_2646 | -
rxn08756_c0: isopentenyl-diphosphate:NAD+ oxidoreductase | H+ + NADH + 1-Hydroxy-2-methyl-2-butenyl 4-diphosphate → H2O + NAD + Isopentenyldiphosphate | cytosol | 1.17.1.2, 1.17.7.4 | mca_mca_bin_173119_contig_79632_3497_2646 | -
rxn09896_c0: isoleucine dehydrogenase | H2O + NAD + L-Isoleucine ⇌ H+ + NADH + NH3 + (R)-2-Oxo-3-methylpentanoate | cytosol | 1.4.1.9 | mca_mca_bin_173119_contig_35183_2467_1421 | -
rxn09975_c0: 1-octanal dehydrogenase (NAD+) | H2O + NAD + octanal ⇌ 2 H+ + NADH + octanoate | cytosol | 1.2.1.3, 1.1.1.70 | mca_mca_bin_173119_contig_106599_1041_2027 | -
rxn19124_c0: fatty aldehyde dehydrogenase | H2O + NAD + 1-Octanal ⇌ 2 H+ + NADH + octanoate | cytosol | 1.2.1.3, 1.1.1.70 | mca_mca_bin_173119_contig_106599_1041_2027 | -
rxn11768_c0: 6-thioinosine 5'-monophosphate:NAD+ oxidoreductase | H2O + NAD + 6-Thioinosine 5'-monophosphate ⇌ H+ + NADH + 6-Thioxanthine 5'-monophosphate | cytosol | 1.1.1.205, 1.2.1.14 | mca_mca_bin_173119_contig_179266_505_1656 | -
rxn15007_c0: cellobiose glucohydrolase | H2O + beta-Cellobiose → 2 beta-D-Glucose | cytosol | 3.2.1.21 | mca_mca_bin_173119_contig_68636_3409_4707 | -
rxn15033_c0: cellobiose glucohydrolase | H2O + alpha-Cellobiose → 2 ALPHA-D-GLUCOSE | cytosol | 3.2.1.21 | mca_mca_bin_173119_contig_68636_3409_4707 | -
rxn15501_c0: Cyanoglycoside glucohydrolase | H2O + Cyanoglycoside → beta-D-Glucose + Cyanohydrin | cytosol | 3.2.1.21 | mca_mca_bin_173119_contig_68636_3409_4707 | -
rxn15502_c0: Cyanoglycoside glucohydrolase | H2O + Cyanoglycoside → Cyanohydrin + ALPHA-D-GLUCOSE | cytosol | 3.2.1.21 | mca_mca_bin_173119_contig_68636_3409_4707 | -
rxn15505_c0: beta-D-Glucosyl-2-coumarinate glucohydrolase | H2O + beta-D-Glucosyl-2-coumarinate → beta-D-Glucose + 2-Coumarinate | cytosol | 3.2.1.21 | mca_mca_bin_173119_contig_68636_3409_4707 | -
rxn15506_c0: beta-D-Glucosyl-2-coumarinate glucohydrolase | H2O + beta-D-Glucosyl-2-coumarinate → 2-Coumarinate + ALPHA-D-GLUCOSE | cytosol | 3.2.1.21 | mca_mca_bin_173119_contig_68636_3409_4707 | -
rxn15575_c0: 1,4-beta-D-Glucan glucohydrolase | H2O + Cellulose → beta-D-Glucose | cytosol | 3.2.1.21 | mca_mca_bin_173119_contig_68636_3409_4707 | -
rxn20827_c0: 6-deoxy-5-ketofructose 1-phosphate synthase | 2-Oxopropanal + 1,6-di-O-phosphonato-beta-D-fructofuranose → Glyceraldehyde3-phosphate + 6-deoxy-5-ketofructose 1-phosphate | cytosol | 2.2.1.11 | mca_mca_bin_173119_contig_9167_1796_708 | -
rxn26477_c0: (E)-4-hydroxy-3-methylbut-2-enyl-diphosphate synthase | 2 H+ + 2 Reducedferredoxin + 2-C-methyl-D-erythritol2-4-cyclodiphosphate → H2O + 1-Hydroxy-2-methyl-2-butenyl 4-diphosphate + 2 Oxidizedferredoxin | cytosol | 1.17.7.1, 1.17.4.3 | mca_mca_bin_173119_contig_1664_2197_1163 | -
rxn31363_c0: aldehyde dehydrogenase, putative / antiquitin, putative | H2O + NADP + Acetaldehyde → 2 H+ + NADPH + Acetate | cytosol | 1.2.1.3, 1.1.1.70 | mca_mca_bin_173119_contig_106599_1041_2027 | -
rxn33160_c0: 3-Butyn-1-al:NAD+ oxidoreductase | H2O + NAD + 3-Butyn-1-al ⇌ 2 H+ + NADH + 3-Butynoate | cytosol | 1.2.1.3, 1.1.1.70 | mca_mca_bin_173119_contig_106599_1041_2027 | -
rxn38862_c0: ALDEHYDE DEHYDROGENASE | H2O + NAD + 2-Oxopropanal → 2 H+ + NADH + Pyruvate | cytosol | 1.2.1.3, 1.1.1.70 | mca_mca_bin_173119_contig_106599_1041_2027 | -
rxn90112_c0: Extracellular cellulose degradation | 499 H2O + Cellulose-e0 → 500 D-Glucose | extracellular space | 3.2.1.21 | mca_mca_bin_173119_contig_68636_3409_4707 | -

Genes: mca_mca_bin_173119_contig_68636_3409_4707, mca_mca_bin_173119_contig_101047_8742_7513, mca_mca_bin_173119_contig_141675_1942_578, mca_mca_bin_173119_contig_163703_2724_2080, mca_mca_bin_173119_contig_63917_1505_2677, mca_mca_bin_173119_contig_78321_2739_1567, mca_mca_bin_173119_contig_155851_9_1271, mca_mca_bin_173119_contig_106599_1041_2027, mca_mca_bin_173119_contig_95829_1366_197, mca_mca_bin_173119_contig_51414_1280_198, mca_mca_bin_173119_contig_53402_1814_51, mca_mca_bin_173119_contig_101047_5448_6764, mca_mca_bin_173119_contig_100275_3478_4986, mca_mca_bin_173119_contig_162778_903_1, mca_mca_bin_173119_contig_171993_2549_4084, mca_mca_bin_173119_contig_155851_1370_2533, mca_mca_bin_173119_contig_4114_5_937, mca_mca_bin_173119_contig_90383_69_1721, mca_mca_bin_173119_contig_122977_1016_96, mca_mca_bin_173119_contig_31152_7595_6822, mca_mca_bin_173119_contig_31152_6740_5748, mca_mca_bin_173119_contig_95829_2701_1478, mca_mca_bin_173119_contig_35183_2467_1421, mca_mca_bin_173119_contig_8174_5279_3723, mca_mca_bin_173119_contig_179266_505_1656, mca_mca_bin_173119_contig_155851_1358_2539, mca_mca_bin_173119_contig_106599_2200_3345, mca_mca_bin_173119_contig_70851_628_1803, mca_mca_bin_173119_contig_25245_1540_890, mca_mca_bin_173119_contig_29864_692_3, mca_mca_bin_173119_contig_40410_2380_3222, mca_mca_bin_173119_contig_155851_1358_2527, mca_mca_bin_173119_contig_128755_331_1500, mca_mca_bin_173119_contig_79290_6220_5378, mca_mca_bin_173119_contig_29305_3568_2681, mca_mca_bin_173119_contig_143898_4430_3507, mca_mca_bin_173119_contig_133323_127_1179, mca_mca_bin_173119_contig_8174_3649_2378, mca_mca_bin_173119_contig_145335_244_1260, mca_mca_bin_173119_contig_73677_2042_180, mca_mca_bin_173119_contig_1664_4460_3360, mca_mca_bin_173119_contig_79632_3497_2646, mca_mca_bin_173119_contig_40410_2449_3222, mca_mca_bin_173119_contig_39349_1515_2942, mca_mca_bin_173119_contig_1664_2197_1163, mca_mca_bin_173119_contig_78321_2739_1564, mca_mca_bin_173119_contig_9167_1796_708